Organism: Homo sapiens

## Pathways
Cardiolipin Biosynthesis CL(i-13:0/a-17:0/a-17:0/i-13:0) (SMP55969); Cardiolipin Biosynthesis CL(i-13:0/a-17:0/a-17:0/i-14:0) (SMP55971); Cardiolipin Biosynthesis CL(i-13:0/a-17:0/a-17:0/i-15:0) (SMP55972); Cardiolipin Biosynthesis CL(i-13:0/a-17:0/a-17:0/i-16:0) (SMP55973); Cardiolipin Biosynthesis CL(i-13:0/a-17:0/a-17:0/i-17:0) (SMP55974); Cardiolipin Biosynthesis CL(i-13:0/a-17:0/a-17:0/i-18:0) (SMP55975); Cardiolipin Biosynthesis CL(i-13:0/a-17:0/a-17:0/i-19:0) (SMP55976); Cardiolipin Biosynthesis CL(i-13:0/a-17:0/a-17:0/i-20:0) (SMP55977); Cardiolipin Biosynthesis CL(i-13:0/a-17:0/a-17:0/i-22:0) (SMP55978); Cardiolipin Biosynthesis CL(i-13:0/a-17:0/a-17:0/i-24:0) (SMP55979); Cardiolipin Biosynthesis CL(i-13:0/a-17:0/a-21:0/18:2(9Z,11Z)) (SMP55980); Cardiolipin Biosynthesis CL(i-13:0/a-17:0/a-21:0/a-13:0) (SMP55981); Cardiolipin Biosynthesis CL(i-13:0/a-17:0/a-21:0/a-15:0) (SMP55982); Cardiolipin Biosynthesis CL(i-13:0/a-17:0/a-21:0/a-17:0) (SMP55983); Cardiolipin Biosynthesis CL(i-13:0/a-17:0/a-21:0/a-21:0) (SMP55984); Cardiolipin Biosynthesis CL(i-13:0/a-17:0/a-21:0/a-25:0) (SMP55987); Cardiolipin Biosynthesis CL(i-13:0/a-17:0/a-21:0/i-12:0) (SMP55988); Cardiolipin Biosynthesis CL(i-13:0/a-17:0/a-21:0/i-13:0) (SMP55989); Cardiolipin Biosynthesis CL(i-13:0/a-17:0/a-21:0/i-14:0) (SMP55990); Cardiolipin Biosynthesis CL(i-13:0/a-17:0/a-21:0/i-15:0) (SMP55991); Cardiolipin Biosynthesis CL(i-13:0/a-17:0/a-21:0/i-16:0) (SMP55992); Cardiolipin Biosynthesis CL(i-13:0/a-17:0/a-21:0/i-17:0) (SMP55993); Cardiolipin Biosynthesis CL(i-13:0/a-17:0/a-21:0/i-18:0) (SMP55994); Cardiolipin Biosynthesis CL(i-13:0/a-17:0/a-21:0/i-19:0) (SMP55995); Cardiolipin Biosynthesis CL(i-13:0/a-17:0/a-21:0/i-20:0) (SMP55996); Cardiolipin Biosynthesis CL(i-13:0/a-17:0/a-21:0/i-21:0) (SMP55997); Cardiolipin Biosynthesis CL(i-13:0/a-17:0/a-21:0/i-22:0) (SMP55998); Cardiolipin Biosynthesis CL(i-13:0/a-17:0/a-21:0/i-24:0) (SMP55999); Cardiolipin Biosynthesis CL(i-13:0/a-17:0/a-25:0/18:2(9Z,11Z)) (SMP56000); Cardiolipin Biosynthesis CL(i-13:0/a-17:0/a-25:0/a-13:0) (SMP56001); Cardiolipin Biosynthesis CL(i-13:0/a-17:0/a-25:0/a-15:0) (SMP56002); Cardiolipin Biosynthesis CL(i-13:0/a-17:0/a-25:0/a-17:0) (SMP56003); Cardiolipin Biosynthesis CL(i-13:0/a-17:0/a-25:0/a-21:0) (SMP56004); Cardiolipin Biosynthesis CL(i-13:0/a-17:0/a-25:0/a-25:0) (SMP56005); Cardiolipin Biosynthesis CL(i-13:0/a-17:0/a-25:0/i-12:0) (SMP56006); Cardiolipin Biosynthesis CL(i-13:0/a-17:0/a-25:0/i-13:0) (SMP56007); Cardiolipin Biosynthesis CL(i-13:0/a-17:0/a-25:0/i-14:0) (SMP56008); Cardiolipin Biosynthesis CL(i-13:0/a-17:0/a-25:0/i-15:0) (SMP56009); Cardiolipin Biosynthesis CL(i-13:0/a-17:0/a-25:0/i-16:0) (SMP56010); Cardiolipin Biosynthesis CL(i-13:0/a-17:0/a-25:0/i-17:0) (SMP56011); Cardiolipin Biosynthesis CL(i-13:0/a-17:0/a-25:0/i-18:0) (SMP56012); Cardiolipin Biosynthesis CL(i-13:0/a-17:0/a-25:0/i-19:0) (SMP56013); Cardiolipin Biosynthesis CL(i-13:0/a-17:0/a-25:0/i-20:0) (SMP56014); Cardiolipin Biosynthesis CL(i-13:0/a-17:0/a-25:0/i-21:0) (SMP56015); Cardiolipin Biosynthesis CL(i-13:0/a-17:0/a-25:0/i-22:0) (SMP56016); Cardiolipin Biosynthesis CL(i-13:0/a-17:0/a-25:0/i-24:0) (SMP56017); Cardiolipin Biosynthesis CL(i-13:0/a-17:0/i-12:0/18:2(9Z,11Z)) (SMP56018); Cardiolipin Biosynthesis CL(i-13:0/a-17:0/i-12:0/a-13:0) (SMP56019); Cardiolipin Biosynthesis CL(i-13:0/a-17:0/i-12:0/a-15:0) (SMP56020); Cardiolipin Biosynthesis CL(i-13:0/a-17:0/i-12:0/a-17:0) (SMP56021); Cardiolipin Biosynthesis CL(i-13:0/a-17:0/i-12:0/a-21:0) (SMP56022); Cardiolipin Biosynthesis CL(i-13:0/a-17:0/i-12:0/a-25:0) (SMP56023); Cardiolipin Biosynthesis CL(i-13:0/a-17:0/i-12:0/i-12:0) (SMP56024); Cardiolipin Biosynthesis CL(i-13:0/a-17:0/i-12:0/i-13:0) (SMP56025); Cardiolipin Biosynthesis CL(i-13:0/a-17:0/i-12:0/i-14:0) (SMP56026); Cardiolipin Biosynthesis CL(i-13:0/a-17:0/i-12:0/i-15:0) (SMP56027); Cardiolipin Biosynthesis CL(i-13:0/a-17:0/i-12:0/i-16:0) (SMP56028); Cardiolipin Biosynthesis CL(i-13:0/a-17:0/i-12:0/i-17:0) (SMP56029); Cardiolipin Biosynthesis CL(i-13:0/a-17:0/i-12:0/i-18:0) (SMP56030); Cardiolipin Biosynthesis CL(i-13:0/a-17:0/i-12:0/i-19:0) (SMP56031); Cardiolipin Biosynthesis CL(i-13:0/a-17:0/i-12:0/i-20:0) (SMP56032); Cardiolipin Biosynthesis CL(i-13:0/a-17:0/i-12:0/i-21:0) (SMP56033); Cardiolipin Biosynthesis CL(i-13:0/a-17:0/i-12:0/i-22:0) (SMP56034); Cardiolipin Biosynthesis CL(i-13:0/a-17:0/i-12:0/i-24:0) (SMP56035); Cardiolipin Biosynthesis CL(i-13:0/a-17:0/i-13:0/18:2(9Z,11Z)) (SMP56036); Cardiolipin Biosynthesis CL(i-13:0/a-17:0/i-13:0/a-13:0) (SMP56037); Cardiolipin Biosynthesis CL(i-13:0/a-17:0/i-13:0/a-15:0) (SMP56038); Cardiolipin Biosynthesis CL(i-13:0/a-17:0/i-13:0/a-17:0) (SMP56039); Cardiolipin Biosynthesis CL(i-13:0/a-17:0/i-13:0/a-21:0) (SMP56040); Cardiolipin Biosynthesis CL(i-13:0/a-17:0/i-13:0/a-25:0) (SMP56041); Cardiolipin Biosynthesis CL(i-13:0/a-17:0/i-13:0/i-12:0) (SMP56042); Cardiolipin Biosynthesis CL(i-13:0/a-17:0/i-13:0/i-13:0) (SMP56043); Cardiolipin Biosynthesis CL(i-13:0/a-17:0/i-13:0/i-14:0) (SMP56044); Cardiolipin Biosynthesis CL(i-13:0/a-17:0/i-13:0/i-15:0) (SMP56045); Cardiolipin Biosynthesis CL(i-13:0/a-17:0/i-13:0/i-16:0) (SMP56046); Cardiolipin Biosynthesis CL(i-13:0/a-17:0/i-13:0/i-17:0) (SMP56047); Cardiolipin Biosynthesis CL(i-13:0/a-17:0/i-13:0/i-18:0) (SMP56048); Cardiolipin Biosynthesis CL(i-13:0/a-17:0/i-13:0/i-19:0) (SMP56049); Cardiolipin Biosynthesis CL(i-13:0/a-17:0/i-13:0/i-20:0) (SMP56050); Cardiolipin Biosynthesis CL(i-13:0/a-17:0/i-13:0/i-21:0) (SMP56051); Cardiolipin Biosynthesis CL(i-13:0/a-17:0/i-13:0/i-22:0) (SMP56052); Cardiolipin Biosynthesis CL(i-13:0/a-17:0/i-13:0/i-24:0) (SMP56053); Cardiolipin Biosynthesis CL(i-13:0/a-17:0/i-14:0/18:2(9Z,11Z)) (SMP56054); Cardiolipin Biosynthesis CL(i-13:0/a-17:0/i-14:0/a-13:0) (SMP56055); Cardiolipin Biosynthesis CL(i-13:0/a-17:0/i-14:0/a-15:0) (SMP56056); Cardiolipin Biosynthesis CL(i-13:0/a-17:0/i-14:0/a-17:0) (SMP56057); Cardiolipin Biosynthesis CL(i-13:0/a-17:0/i-14:0/a-21:0) (SMP56058); Cardiolipin Biosynthesis CL(i-13:0/a-17:0/i-14:0/a-25:0) (SMP56059); Cardiolipin Biosynthesis CL(i-13:0/a-17:0/i-14:0/i-12:0) (SMP56060); Cardiolipin Biosynthesis CL(i-13:0/a-17:0/i-14:0/i-13:0) (SMP56061); Cardiolipin Biosynthesis CL(i-13:0/a-17:0/i-14:0/i-14:0) (SMP56062); Cardiolipin Biosynthesis CL(i-13:0/a-17:0/i-14:0/i-15:0) (SMP56063); Cardiolipin Biosynthesis CL(i-13:0/a-17:0/i-14:0/i-16:0) (SMP56064); Cardiolipin Biosynthesis CL(i-13:0/a-17:0/i-14:0/i-17:0) (SMP56065); Cardiolipin Biosynthesis CL(i-13:0/a-17:0/i-14:0/i-18:0) (SMP56066); Cardiolipin Biosynthesis CL(i-13:0/a-17:0/i-14:0/i-19:0) (SMP56067); Cardiolipin Biosynthesis CL(i-13:0/a-17:0/i-14:0/i-20:0) (SMP56068); Cardiolipin Biosynthesis CL(i-13:0/a-17:0/i-14:0/i-21:0) (SMP56069); Cardiolipin Biosynthesis CL(i-13:0/a-17:0/i-14:0/i-22:0) (SMP56070); Cardiolipin Biosynthesis CL(i-13:0/a-17:0/i-14:0/i-24:0) (SMP56071); Cardiolipin Biosynthesis CL(i-13:0/a-17:0/i-15:0/18:2(9Z,11Z)) (SMP56072); Cardiolipin Biosynthesis CL(i-13:0/a-17:0/i-15:0/a-13:0) (SMP56073); Cardiolipin Biosynthesis CL(i-13:0/a-17:0/i-15:0/a-15:0) (SMP56074); Cardiolipin Biosynthesis CL(i-13:0/a-17:0/i-15:0/a-17:0) (SMP56075); Cardiolipin Biosynthesis CL(i-13:0/a-17:0/i-15:0/a-21:0) (SMP56076); Cardiolipin Biosynthesis CL(i-13:0/a-17:0/i-15:0/a-25:0) (SMP56077); Cardiolipin Biosynthesis CL(i-13:0/a-17:0/i-15:0/i-12:0) (SMP56078); Cardiolipin Biosynthesis CL(i-13:0/a-17:0/i-15:0/i-13:0) (SMP56079); Cardiolipin Biosynthesis CL(i-13:0/a-17:0/i-15:0/i-14:0) (SMP56080); Cardiolipin Biosynthesis CL(i-13:0/a-17:0/i-15:0/i-15:0) (SMP56081); Cardiolipin Biosynthesis CL(i-13:0/a-17:0/i-15:0/i-16:0) (SMP56082); Cardiolipin Biosynthesis CL(i-13:0/a-17:0/i-15:0/i-17:0) (SMP56083); Cardiolipin Biosynthesis CL(i-13:0/a-17:0/i-15:0/i-18:0) (SMP56084); Cardiolipin Biosynthesis CL(i-13:0/a-17:0/i-15:0/i-19:0) (SMP56085); Cardiolipin Biosynthesis CL(i-13:0/a-17:0/i-15:0/i-20:0) (SMP56086); Cardiolipin Biosynthesis CL(i-13:0/a-17:0/i-15:0/i-21:0) (SMP56087); Cardiolipin Biosynthesis CL(i-13:0/a-17:0/i-15:0/i-22:0) (SMP56088); Cardiolipin Biosynthesis CL(i-13:0/a-17:0/i-15:0/i-24:0) (SMP56089); Cardiolipin Biosynthesis CL(i-13:0/a-17:0/i-16:0/18:2(9Z,11Z)) (SMP56090); Cardiolipin Biosynthesis CL(i-13:0/a-17:0/i-16:0/a-13:0) (SMP56091); Cardiolipin Biosynthesis CL(i-13:0/a-17:0/i-16:0/a-15:0) (SMP56092); Cardiolipin Biosynthesis CL(i-13:0/a-17:0/i-16:0/a-17:0) (SMP56093); Cardiolipin Biosynthesis CL(i-13:0/a-17:0/i-16:0/a-21:0) (SMP56094); Cardiolipin Biosynthesis CL(i-13:0/a-17:0/i-16:0/a-25:0) (SMP56095); Cardiolipin Biosynthesis CL(i-13:0/a-17:0/i-16:0/i-12:0) (SMP56096); Cardiolipin Biosynthesis CL(i-13:0/a-17:0/i-16:0/i-13:0) (SMP56097); Cardiolipin Biosynthesis CL(i-13:0/a-17:0/i-16:0/i-14:0) (SMP56098); Cardiolipin Biosynthesis CL(i-13:0/a-17:0/i-16:0/i-15:0) (SMP56099); Cardiolipin Biosynthesis CL(i-13:0/a-17:0/i-16:0/i-16:0) (SMP56100); Cardiolipin Biosynthesis CL(i-13:0/a-17:0/i-16:0/i-17:0) (SMP56101); Cardiolipin Biosynthesis CL(i-13:0/a-17:0/i-16:0/i-18:0) (SMP56102); Cardiolipin Biosynthesis CL(i-13:0/a-17:0/i-16:0/i-19:0) (SMP56103); Cardiolipin Biosynthesis CL(i-13:0/a-17:0/i-16:0/i-20:0) (SMP56104); Cardiolipin Biosynthesis CL(i-13:0/a-17:0/i-16:0/i-21:0) (SMP56105); Cardiolipin Biosynthesis CL(i-13:0/a-17:0/i-16:0/i-22:0) (SMP56106); Cardiolipin Biosynthesis CL(i-13:0/a-17:0/i-16:0/i-24:0) (SMP56107); Cardiolipin Biosynthesis CL(i-13:0/a-17:0/i-17:0/18:2(9Z,11Z)) (SMP56108); Cardiolipin Biosynthesis CL(i-13:0/a-17:0/i-17:0/a-13:0) (SMP56109); Cardiolipin Biosynthesis CL(i-13:0/a-17:0/i-17:0/a-15:0) (SMP56110); Cardiolipin Biosynthesis CL(i-13:0/a-17:0/i-17:0/a-17:0) (SMP56111); Cardiolipin Biosynthesis CL(i-13:0/a-17:0/i-17:0/a-21:0) (SMP56112); Cardiolipin Biosynthesis CL(i-13:0/a-17:0/i-17:0/a-25:0) (SMP56113); Cardiolipin Biosynthesis CL(i-13:0/a-17:0/i-17:0/i-12:0) (SMP56114); Cardiolipin Biosynthesis CL(i-13:0/a-17:0/i-17:0/i-13:0) (SMP56115); Cardiolipin Biosynthesis CL(i-13:0/a-17:0/i-17:0/i-14:0) (SMP56116); Cardiolipin Biosynthesis CL(i-13:0/a-17:0/i-17:0/i-15:0) (SMP56117); Cardiolipin Biosynthesis CL(i-13:0/a-17:0/i-17:0/i-16:0) (SMP56118); Cardiolipin Biosynthesis CL(i-13:0/a-17:0/i-17:0/i-17:0) (SMP56119); Cardiolipin Biosynthesis CL(i-13:0/a-17:0/i-17:0/i-18:0) (SMP56120); Cardiolipin Biosynthesis CL(i-13:0/a-17:0/i-17:0/i-19:0) (SMP56121); Cardiolipin Biosynthesis CL(i-13:0/a-17:0/i-17:0/i-20:0) (SMP56122); Cardiolipin Biosynthesis CL(i-13:0/a-17:0/i-17:0/i-21:0) (SMP56123); Cardiolipin Biosynthesis CL(i-13:0/a-17:0/i-17:0/i-22:0) (SMP56124); Cardiolipin Biosynthesis CL(i-13:0/a-17:0/i-17:0/i-24:0) (SMP56125); Cardiolipin Biosynthesis CL(i-13:0/a-17:0/i-18:0/18:2(9Z,11Z)) (SMP56126); Cardiolipin Biosynthesis CL(i-13:0/a-17:0/i-18:0/a-13:0) (SMP56127); Cardiolipin Biosynthesis CL(i-13:0/a-17:0/i-18:0/a-15:0) (SMP56128); Cardiolipin Biosynthesis CL(i-13:0/a-17:0/i-18:0/a-17:0) (SMP56129); Cardiolipin Biosynthesis CL(i-13:0/a-17:0/i-18:0/a-21:0) (SMP56130); Cardiolipin Biosynthesis CL(i-13:0/a-17:0/i-18:0/a-25:0) (SMP56131); Cardiolipin Biosynthesis CL(i-13:0/a-17:0/i-18:0/i-12:0) (SMP56132); Cardiolipin Biosynthesis CL(i-13:0/a-17:0/i-18:0/i-13:0) (SMP56133); Cardiolipin Biosynthesis CL(i-13:0/a-17:0/i-18:0/i-14:0) (SMP56134); Cardiolipin Biosynthesis CL(i-13:0/a-17:0/i-18:0/i-15:0) (SMP56135); Cardiolipin Biosynthesis CL(i-13:0/a-17:0/i-18:0/i-16:0) (SMP56136); Cardiolipin Biosynthesis CL(i-13:0/a-17:0/i-18:0/i-17:0) (SMP56137); Cardiolipin Biosynthesis CL(i-13:0/a-17:0/i-18:0/i-18:0) (SMP56138); Cardiolipin Biosynthesis CL(i-13:0/a-17:0/i-18:0/i-19:0) (SMP56139); Cardiolipin Biosynthesis CL(i-13:0/a-17:0/i-18:0/i-20:0) (SMP56140); Cardiolipin Biosynthesis CL(i-13:0/a-17:0/i-18:0/i-21:0) (SMP56141); Cardiolipin Biosynthesis CL(i-13:0/a-17:0/i-18:0/i-22:0) (SMP56142); Cardiolipin Biosynthesis CL(i-13:0/a-17:0/i-18:0/i-24:0) (SMP56143); Cardiolipin Biosynthesis CL(i-13:0/a-17:0/i-19:0/18:2(9Z,11Z)) (SMP56144); Cardiolipin Biosynthesis CL(i-13:0/a-17:0/i-19:0/a-13:0) (SMP56145); Cardiolipin Biosynthesis CL(i-13:0/a-17:0/i-19:0/a-15:0) (SMP56146); Cardiolipin Biosynthesis CL(i-13:0/a-17:0/i-19:0/a-17:0) (SMP56147); Cardiolipin Biosynthesis CL(i-13:0/a-17:0/i-19:0/a-21:0) (SMP56148); Cardiolipin Biosynthesis CL(i-13:0/a-17:0/i-19:0/a-25:0) (SMP56149); Cardiolipin Biosynthesis CL(i-13:0/a-17:0/i-19:0/i-12:0) (SMP56150); Cardiolipin Biosynthesis CL(i-13:0/a-17:0/i-19:0/i-13:0) (SMP56151); Cardiolipin Biosynthesis CL(i-13:0/a-17:0/i-19:0/i-14:0) (SMP56152); Cardiolipin Biosynthesis CL(i-13:0/a-17:0/i-19:0/i-15:0) (SMP56153); Cardiolipin Biosynthesis CL(i-13:0/a-17:0/i-19:0/i-16:0) (SMP56154); Cardiolipin Biosynthesis CL(i-13:0/a-17:0/i-19:0/i-17:0) (SMP56155); Cardiolipin Biosynthesis CL(i-13:0/a-17:0/i-19:0/i-18:0) (SMP56156); Cardiolipin Biosynthesis CL(i-13:0/a-17:0/i-19:0/i-19:0) (SMP56157); Cardiolipin Biosynthesis CL(i-13:0/a-17:0/i-19:0/i-20:0) (SMP56158); Cardiolipin Biosynthesis CL(i-13:0/a-17:0/i-19:0/i-21:0) (SMP56159); Cardiolipin Biosynthesis CL(i-13:0/a-17:0/i-19:0/i-22:0) (SMP56160); Cardiolipin Biosynthesis CL(i-13:0/a-17:0/i-19:0/i-24:0) (SMP56161); Cardiolipin Biosynthesis CL(i-13:0/a-17:0/i-20:0/18:2(9Z,11Z)) (SMP56162); Cardiolipin Biosynthesis CL(i-13:0/a-17:0/i-20:0/a-13:0) (SMP56163); Cardiolipin Biosynthesis CL(i-13:0/a-17:0/i-20:0/a-15:0) (SMP56164); Cardiolipin Biosynthesis CL(i-13:0/a-17:0/i-20:0/a-17:0) (SMP56165); Cardiolipin Biosynthesis CL(i-13:0/a-17:0/i-20:0/a-21:0) (SMP56166); Cardiolipin Biosynthesis CL(i-13:0/a-17:0/i-20:0/a-25:0) (SMP56167); Cardiolipin Biosynthesis CL(i-13:0/a-17:0/i-20:0/i-12:0) (SMP56168); Cardiolipin Biosynthesis CL(i-13:0/a-17:0/i-20:0/i-13:0) (SMP56169); Cardiolipin Biosynthesis CL(i-13:0/a-17:0/i-20:0/i-14:0) (SMP56170); Cardiolipin Biosynthesis CL(i-13:0/a-17:0/i-20:0/i-15:0) (SMP56171); Cardiolipin Biosynthesis CL(i-13:0/a-17:0/i-20:0/i-16:0) (SMP56172); Cardiolipin Biosynthesis CL(i-13:0/a-17:0/i-20:0/i-17:0) (SMP56173); Cardiolipin Biosynthesis CL(i-13:0/a-17:0/i-20:0/i-18:0) (SMP56174); Cardiolipin Biosynthesis CL(i-13:0/a-17:0/i-20:0/i-19:0) (SMP56175); Cardiolipin Biosynthesis CL(i-13:0/a-17:0/i-20:0/i-20:0) (SMP56176); Cardiolipin Biosynthesis CL(i-13:0/a-17:0/i-20:0/i-21:0) (SMP56177); Cardiolipin Biosynthesis CL(i-13:0/a-17:0/i-20:0/i-22:0) (SMP56178); Cardiolipin Biosynthesis CL(i-13:0/a-17:0/i-20:0/i-24:0) (SMP56179); Cardiolipin Biosynthesis CL(i-13:0/a-17:0/i-21:0/18:2(9Z,11Z)) (SMP56180); Cardiolipin Biosynthesis CL(i-13:0/a-17:0/i-21:0/a-13:0) (SMP56181); Cardiolipin Biosynthesis CL(i-13:0/a-17:0/i-21:0/a-15:0) (SMP56182); Cardiolipin Biosynthesis CL(i-13:0/a-17:0/i-21:0/a-17:0) (SMP56183); Cardiolipin Biosynthesis CL(i-13:0/a-17:0/i-21:0/a-21:0) (SMP56184); Cardiolipin Biosynthesis CL(i-13:0/a-17:0/i-21:0/a-25:0) (SMP56185); Cardiolipin Biosynthesis CL(i-13:0/a-17:0/i-21:0/i-12:0) (SMP56186); Cardiolipin Biosynthesis CL(i-13:0/a-17:0/i-21:0/i-13:0) (SMP56187); Cardiolipin Biosynthesis CL(i-13:0/a-17:0/i-21:0/i-14:0) (SMP56188); Cardiolipin Biosynthesis CL(i-13:0/a-17:0/i-21:0/i-15:0) (SMP56189); Cardiolipin Biosynthesis CL(i-13:0/a-17:0/i-21:0/i-16:0) (SMP56190); Cardiolipin Biosynthesis CL(i-13:0/a-17:0/i-21:0/i-17:0) (SMP56191); Cardiolipin Biosynthesis CL(i-13:0/a-17:0/i-21:0/i-18:0) (SMP56192); Cardiolipin Biosynthesis CL(i-13:0/a-17:0/i-21:0/i-19:0) (SMP56193); Cardiolipin Biosynthesis CL(i-13:0/a-17:0/i-21:0/i-20:0) (SMP56194); Cardiolipin Biosynthesis CL(i-13:0/a-17:0/i-21:0/i-21:0) (SMP56195); Cardiolipin Biosynthesis CL(i-13:0/a-17:0/i-21:0/i-22:0) (SMP56196); Cardiolipin Biosynthesis CL(i-13:0/a-17:0/i-21:0/i-24:0) (SMP56197); Cardiolipin Biosynthesis CL(i-13:0/a-17:0/i-22:0/18:2(9Z,11Z)) (SMP56198); Cardiolipin Biosynthesis CL(i-13:0/a-17:0/i-22:0/a-13:0) (SMP56199); Cardiolipin Biosynthesis CL(i-13:0/a-17:0/i-22:0/a-15:0) (SMP56200); Cardiolipin Biosynthesis CL(i-13:0/a-17:0/i-22:0/a-17:0) (SMP56201); Cardiolipin Biosynthesis CL(i-13:0/a-17:0/i-22:0/a-21:0) (SMP56202); Cardiolipin Biosynthesis CL(i-13:0/a-17:0/i-22:0/a-25:0) (SMP56203); Cardiolipin Biosynthesis CL(i-13:0/a-17:0/i-22:0/i-12:0) (SMP56204); Cardiolipin Biosynthesis CL(i-13:0/a-17:0/i-22:0/i-13:0) (SMP56205); Cardiolipin Biosynthesis CL(i-13:0/a-17:0/i-22:0/i-14:0) (SMP56206); Cardiolipin Biosynthesis CL(i-13:0/a-17:0/i-22:0/i-15:0) (SMP56207); Cardiolipin Biosynthesis CL(i-13:0/a-17:0/i-22:0/i-16:0) (SMP56208); Cardiolipin Biosynthesis CL(i-13:0/a-17:0/i-22:0/i-17:0) (SMP56209); Cardiolipin Biosynthesis CL(i-13:0/a-17:0/i-22:0/i-18:0) (SMP56210); Cardiolipin Biosynthesis CL(i-13:0/a-17:0/i-22:0/i-19:0) (SMP56211); Cardiolipin Biosynthesis CL(i-13:0/a-17:0/i-22:0/i-20:0) (SMP56212); Cardiolipin Biosynthesis CL(i-13:0/a-17:0/i-22:0/i-21:0) (SMP56213); Cardiolipin Biosynthesis CL(i-13:0/a-17:0/i-22:0/i-22:0) (SMP56214); Cardiolipin Biosynthesis CL(i-13:0/a-17:0/i-22:0/i-24:0) (SMP56215); Cardiolipin Biosynthesis CL(i-13:0/a-17:0/i-24:0/18:2(9Z,11Z)) (SMP56216); Cardiolipin Biosynthesis CL(i-13:0/a-17:0/i-24:0/a-13:0) (SMP56217); Cardiolipin Biosynthesis CL(i-13:0/a-17:0/i-24:0/a-15:0) (SMP56218); Cardiolipin Biosynthesis CL(i-13:0/a-17:0/i-24:0/a-17:0) (SMP56219); Cardiolipin Biosynthesis CL(i-13:0/a-17:0/i-24:0/a-21:0) (SMP56220); Cardiolipin Biosynthesis CL(i-13:0/a-17:0/i-24:0/a-25:0) (SMP56221); Cardiolipin Biosynthesis CL(i-13:0/a-17:0/i-24:0/i-12:0) (SMP56222); Cardiolipin Biosynthesis CL(i-13:0/a-17:0/i-24:0/i-13:0) (SMP56223); Cardiolipin Biosynthesis CL(i-13:0/a-17:0/i-24:0/i-14:0) (SMP56224); Cardiolipin Biosynthesis CL(i-13:0/a-17:0/i-24:0/i-15:0) (SMP56225); Cardiolipin Biosynthesis CL(i-13:0/a-17:0/i-24:0/i-16:0) (SMP56226); Cardiolipin Biosynthesis CL(i-13:0/a-17:0/i-24:0/i-17:0) (SMP56227); Cardiolipin Biosynthesis CL(i-13:0/a-17:0/i-24:0/i-18:0) (SMP56228); Cardiolipin Biosynthesis CL(i-13:0/a-17:0/i-24:0/i-19:0) (SMP56229); Cardiolipin Biosynthesis CL(i-13:0/a-17:0/i-24:0/i-20:0) (SMP56230); Cardiolipin Biosynthesis CL(i-13:0/a-17:0/i-24:0/i-21:0) (SMP56231); Cardiolipin Biosynthesis CL(i-13:0/a-17:0/i-24:0/i-22:0) (SMP56232); Cardiolipin Biosynthesis CL(i-13:0/a-17:0/i-24:0/i-24:0) (SMP56233); Cardiolipin Biosynthesis CL(i-13:0/a-21:0/18:2(9Z,11Z)/18:2(9Z,11Z)) (SMP56234); Cardiolipin Biosynthesis CL(i-13:0/a-21:0/18:2(9Z,11Z)/a-13:0) (SMP56235); Cardiolipin Biosynthesis CL(i-13:0/a-21:0/18:2(9Z,11Z)/a-15:0) (SMP56236); Cardiolipin Biosynthesis CL(i-13:0/a-21:0/18:2(9Z,11Z)/a-17:0) (SMP56237); Cardiolipin Biosynthesis CL(i-13:0/a-21:0/18:2(9Z,11Z)/a-21:0) (SMP56238); Cardiolipin Biosynthesis CL(i-13:0/a-21:0/18:2(9Z,11Z)/a-25:0) (SMP56239); Cardiolipin Biosynthesis CL(i-13:0/a-21:0/18:2(9Z,11Z)/i-12:0) (SMP56240); Cardiolipin Biosynthesis CL(i-13:0/a-21:0/18:2(9Z,11Z)/i-13:0) (SMP56241); Cardiolipin Biosynthesis CL(i-13:0/a-21:0/18:2(9Z,11Z)/i-14:0) (SMP56242); Cardiolipin Biosynthesis CL(i-13:0/a-21:0/18:2(9Z,11Z)/i-15:0) (SMP56243); Cardiolipin Biosynthesis CL(i-13:0/a-21:0/18:2(9Z,11Z)/i-16:0) (SMP56244); Cardiolipin Biosynthesis CL(i-13:0/a-21:0/18:2(9Z,11Z)/i-17:0) (SMP56245); Cardiolipin Biosynthesis CL(i-13:0/a-21:0/18:2(9Z,11Z)/i-18:0) (SMP56246); Cardiolipin Biosynthesis CL(i-13:0/a-21:0/18:2(9Z,11Z)/i-19:0) (SMP56247); Cardiolipin Biosynthesis CL(i-13:0/a-21:0/18:2(9Z,11Z)/i-20:0) (SMP56248); Cardiolipin Biosynthesis CL(i-13:0/a-21:0/18:2(9Z,11Z)/i-21:0) (SMP56249); Cardiolipin Biosynthesis CL(i-13:0/a-21:0/18:2(9Z,11Z)/i-22:0) (SMP56250); Cardiolipin Biosynthesis CL(i-13:0/a-21:0/18:2(9Z,11Z)/i-24:0) (SMP56251); Cardiolipin Biosynthesis CL(i-13:0/a-21:0/a-13:0/18:2(9Z,11Z)) (SMP56252); Cardiolipin Biosynthesis CL(i-13:0/a-21:0/a-13:0/a-13:0) (SMP56253); Cardiolipin Biosynthesis CL(i-13:0/a-21:0/a-13:0/a-15:0) (SMP56254); Cardiolipin Biosynthesis CL(i-13:0/a-21:0/a-13:0/a-17:0) (SMP56255); Cardiolipin Biosynthesis CL(i-13:0/a-21:0/a-13:0/a-21:0) (SMP56256); Cardiolipin Biosynthesis CL(i-13:0/a-21:0/a-13:0/a-25:0) (SMP56257); Cardiolipin Biosynthesis CL(i-13:0/a-21:0/a-13:0/i-12:0) (SMP56258); Cardiolipin Biosynthesis CL(i-13:0/a-21:0/a-13:0/i-13:0) (SMP56259); Cardiolipin Biosynthesis CL(i-13:0/a-21:0/a-13:0/i-14:0) (SMP56260); Cardiolipin Biosynthesis CL(i-13:0/a-21:0/a-13:0/i-15:0) (SMP56261); Cardiolipin Biosynthesis CL(i-13:0/a-21:0/a-13:0/i-16:0) (SMP56262); Cardiolipin Biosynthesis CL(i-13:0/a-21:0/a-13:0/i-17:0) (SMP56263); Cardiolipin Biosynthesis CL(i-13:0/a-21:0/a-13:0/i-18:0) (SMP56264); Cardiolipin Biosynthesis CL(i-13:0/a-21:0/a-13:0/i-19:0) (SMP56265); Cardiolipin Biosynthesis CL(i-13:0/a-21:0/a-13:0/i-20:0) (SMP56266); Cardiolipin Biosynthesis CL(i-13:0/a-21:0/a-13:0/i-21:0) (SMP56267); Cardiolipin Biosynthesis CL(i-13:0/a-21:0/a-13:0/i-22:0) (SMP56268); Cardiolipin Biosynthesis CL(i-13:0/a-21:0/a-13:0/i-24:0) (SMP56269); Cardiolipin Biosynthesis CL(i-13:0/a-21:0/a-15:0/18:2(9Z,11Z)) (SMP56270); Cardiolipin Biosynthesis CL(i-13:0/a-21:0/a-15:0/a-13:0) (SMP56271); Cardiolipin Biosynthesis CL(i-13:0/a-21:0/a-15:0/a-15:0) (SMP56272); Cardiolipin Biosynthesis CL(i-13:0/a-21:0/a-15:0/a-17:0) (SMP56273); Cardiolipin Biosynthesis CL(i-13:0/a-21:0/a-15:0/a-21:0) (SMP56274); Cardiolipin Biosynthesis CL(i-13:0/a-21:0/a-15:0/a-25:0) (SMP56275); Cardiolipin Biosynthesis CL(i-13:0/a-21:0/a-15:0/i-12:0) (SMP56276); Cardiolipin Biosynthesis CL(i-13:0/a-21:0/a-15:0/i-13:0) (SMP56277); Cardiolipin Biosynthesis CL(i-13:0/a-21:0/a-15:0/i-14:0) (SMP56278); Cardiolipin Biosynthesis CL(i-13:0/a-21:0/a-15:0/i-15:0) (SMP56279); Cardiolipin Biosynthesis CL(i-13:0/a-21:0/a-15:0/i-16:0) (SMP56280); Cardiolipin Biosynthesis CL(i-13:0/a-21:0/a-15:0/i-17:0) (SMP56281); Cardiolipin Biosynthesis CL(i-13:0/a-21:0/a-15:0/i-18:0) (SMP56282); Cardiolipin Biosynthesis CL(i-13:0/a-21:0/a-15:0/i-19:0) (SMP56283); Cardiolipin Biosynthesis CL(i-13:0/a-21:0/a-15:0/i-20:0) (SMP56284); Cardiolipin Biosynthesis CL(i-13:0/a-21:0/a-15:0/i-21:0) (SMP56285); Cardiolipin Biosynthesis CL(i-13:0/a-21:0/a-15:0/i-22:0) (SMP56286); Cardiolipin Biosynthesis CL(i-13:0/a-21:0/a-15:0/i-24:0) (SMP56287); Cardiolipin Biosynthesis CL(i-13:0/a-21:0/a-17:0/18:2(9Z,11Z)) (SMP56288); Cardiolipin Biosynthesis CL(i-13:0/a-21:0/a-17:0/a-13:0) (SMP56289); Cardiolipin Biosynthesis CL(i-13:0/a-21:0/a-17:0/a-15:0) (SMP56290); Cardiolipin Biosynthesis CL(i-13:0/a-21:0/a-17:0/a-17:0) (SMP56291)

Protein: CDP-diacylglycerol--glycerol-3-phosphate 3-phosphatidyltransferase, mitochondrial (gene PGS1, UniProt Q32NB8, HMDBP03388, locus 17q25.3); also called PGP synthase 1, Phosphatidylglycerophosphate synthase 1 (part 57 of 80)